Fructose and mannose metabolism in Mycobacterium abscessus 4S 0116 R
Subsystem of AGORA2 Mycobacterium abscessus 4S 0116 R, a genome-scale metabolic model of Mycobacterium abscessus 4S 0116 R, version 2.01. It holds 6 reactions and 6 genes.
Reactions are grouped by the subsystem they have in other AGORA2 strains.

1. D-Fructose 1-Phosphate D-Glyceraldehyde-3-Phosphate-Lyase, EC 4.1.2.13
   D-Fructose 1-phosphate ⇌ Dihydroxyacetone phosphate + D-Glyceraldehyde  (cytoplasm)
   Genes: HJ96_RS03285

2. Phosphomannomutase, EC 5.4.2.8
   D-Mannose 1-phosphate ⇌ D-Mannose 6-phosphate  (cytoplasm)
   Genes: HJ96_RS06670

3. Mannose-6-Phosphate Isomerase, EC 5.3.1.8
   D-Mannose 6-phosphate ⇌ D-Fructose 6-phosphate  (cytoplasm)
   Genes: HJ96_RS06680

4. D-Fructose-6-phosphate D-erythrose-4-phosphate-lyase, EC 4.1.2.22
   D-Fructose 6-phosphate + phosphate → Acetyl phosphate + D-Erythrose 4-phosphate + H2O  (cytoplasm)
   Genes: HJ96_RS12240

5. D-Sorbitol Dehydrogenase (D-Fructose Producing), EC 1.1.1.14, 1.1.1.15
   NAD+ + D-glucitol → D-Fructose + H+ + NADH  (cytoplasm)
   Genes: HJ96_RS19900

6. Hexokinase (D-Fructose:ATP), EC 2.7.1.1, 2.7.1.4
   ATP + D-Fructose → ADP + D-Fructose 6-phosphate + H+  (cytoplasm)
   Genes: HJ96_RS20560

Genes: HJ96_RS12240, HJ96_RS03285, HJ96_RS20560, HJ96_RS06680, HJ96_RS06670, HJ96_RS19900